One subsystem of KBase model GCF_000021745.1, a genome-scale metabolic model of Methylocella silvestris BL2: 99 reactions and 15 genes.
The model file names no subsystems; reactions are grouped by the subsystem or pathway that their identifiers have in BiGG, VMH, KEGG or MetaCyc, so a group may be only a fragment of its pathway.

- H2O + 1-Acyl-sn-glycero-3-phosphoethanolamine hexadec-9-enoyl ⇌ H+ + Glycerophosphoethanolamine + hexadecenoate in the cytosol. Lysophospholipase L1 (2-acylglycerophosphoethanolamine, n-C16:1) (periplasm) (EC 3.1.1.5), encoded by MSIL_RS10545.
- H2O + 2-Acyl-sn-glycero-3-phosphoethanolamine dodecanoyl ⇌ H+ + Glycerophosphoethanolamine + ddca in the cytosol. Lysophospholipase L2 (2-acylglycerophosphoethanolamine, n-C12:0) (EC 3.1.1.5), encoded by MSIL_RS10545.
- H2O + L-2-Lysophosphatidylethanolamine ⇌ H+ + Glycerophosphoethanolamine + octadecenoate in the cytosol. Lysophospholipase L1 (2-acylglycerophosphoethanolamine, n-C18:1) (periplasm) (EC 3.1.1.5), encoded by MSIL_RS10545.
- H2O + 2-Acyl-sn-glycero-3-phosphoethanolamine (n-C16:0) ⇌ H+ + Palmitate + Glycerophosphoethanolamine in the cytosol. Lysophospholipase L2 (2-acylglycerophosphoethanolamine, n-C16:0) (EC 3.1.1.5), encoded by MSIL_RS10545.
- H2O + 1-hexadecanoyl-sn-glycerol 3-phosphate ⇌ 2 H+ + Glycerol-3-phosphate + Palmitate in the cytosol. Lysophospholipase L1 (2-acylglycerophosphotidate, n-C16:0) (periplasm) (EC 3.1.1.5), encoded by MSIL_RS10545.
- H2O + 2-dodecanoyl-sn-glycerol 3-phosphate ⇌ 2 H+ + Glycerol-3-phosphate + ddca in the cytosol. Lysophospholipase L2 (2-acylglycerophosphotidate, n-C12:0) (EC 3.1.1.5), encoded by MSIL_RS10545.
- H2O + 1-dodecanoyl-sn-glycerol 3-phosphate ⇌ H+ + Glycerol-3-phosphate + ddca in the cytosol. Lysophospholipase L1 (2-acylglycerophosphotidate, n-C12:0) (periplasm) (EC 3.1.1.5), encoded by MSIL_RS10545.
- H2O + 2-octadec-11-enoyl-sn-glycerol 3-phosphate ⇌ 2 H+ + Glycerol-3-phosphate + octadecenoate in the cytosol. Lysophospholipase L2 (2-acylglycerophosphotidate, n-C18:1) (EC 3.1.1.5), encoded by MSIL_RS10545.
- H2O + 1-octadec-11-enoyl-sn-glycerol 3-phosphate ⇌ 2 H+ + Glycerol-3-phosphate + octadecenoate in the cytosol. Lysophospholipase L1 (2-acylglycerophosphotidate, n-C18:1) (periplasm) (EC 3.1.1.5), encoded by MSIL_RS10545.
- NADP + Glycerol-3-phosphate ⇌ NADPH + H+ + Glycerone-phosphate in the cytosol. sn-Glycerol-3-phosphate:NADP+ 2-oxidoreductase (EC 1.1.1.94), encoded by MSIL_RS04780.
- NAD + Glycerol-3-phosphate ⇌ NADH + H+ + Glycerone-phosphate in the cytosol. sn-Glycerol-3-phosphate:NAD+ 2-oxidoreductase (EC 1.1.1.8, 1.1.1.94), encoded by MSIL_RS04780.
- FAD + H+ + Glycerol-3-phosphate ⇌ Glycerone-phosphate + FADH2 in the cytosol. sn-Glycerol-3-phosphate:(acceptor) 2-oxidoreductase (EC 1.1.5.3, 1.1.99.5), encoded by MSIL_RS17145.
- H+ + Glycerol-3-phosphate + Octadecanoyl-ACP → ACP + 1-octadecanoyl-sn-glycerol 3-phosphate in the cytosol. glycerol-3-phosphate acyltransferase (C18:0) (EC 2.3.1.15), encoded by MSIL_RS19580 and MSIL_RS03330.
- H2O + 1-octadecanoyl-sn-glycerol 3-phosphate ⇌ H+ + Glycerol-3-phosphate + ocdca in the cytosol. Lysophospholipase L1 (2-acylglycerophosphotidate, n-C18:0) (periplasm) (EC 3.1.1.5), encoded by MSIL_RS10545.
- Glycerol-3-phosphate + CDP-1,2-dihexadecanoylglycerol ⇌ CMP + Phosphatidylglycerophosphate dihexadecanoyl in the cytosol. Phosphatidylglycerol synthase (n-C16:0) (EC 2.7.8.5), encoded by MSIL_RS07340.
- Glycerol-3-phosphate + CDP-1,2-dioctadec-11-enoylglycerol ⇌ CMP + Phosphatidylglycerophosphate dioctadec-11-enoyl in the cytosol. Phosphatidylglycerol synthase (n-C18:1) (EC 2.7.8.5), encoded by MSIL_RS07340.
- H2O + 2-octadecanoyl-sn-glycerol 3-phosphate ⇌ 2 H+ + Glycerol-3-phosphate + ocdca in the cytosol. Lysophospholipase L2 (2-acylglycerophosphotidate, n-C18:0) (EC 3.1.1.5), encoded by MSIL_RS10545.
- H2O + 2-hexadec-9-enoyl-sn-glycerol 3-phosphate ⇌ 2 H+ + Glycerol-3-phosphate + hexadecenoate in the cytosol. Lysophospholipase L2 (2-acylglycerophosphotidate, n-C16:1) (EC 3.1.1.5), encoded by MSIL_RS10545.
- Glycerol-3-phosphate + Dodecanoyl-ACP → ACP + 1-dodecanoyl-sn-glycerol 3-phosphate in the cytosol. glycerol-3-phosphate acyltransferase (C12:0) (EC 2.3.1.15), encoded by MSIL_RS19580 and MSIL_RS03330.
- H+ + Dodecanoyl-ACP + 1-dodecanoyl-sn-glycerol 3-phosphate → ACP + 1,2-didodecanoyl-sn-glycerol 3-phosphate in the cytosol. 1-tetradecanoyl-sn-glycerol 3-phosphate O-acyltransferase (n-C12:0) (EC 2.3.1.51), encoded by MSIL_RS08425.
- CTP + 1,2-didodecanoyl-sn-glycerol 3-phosphate ⇌ PPi + H+ + CDP-1,2-didodecanoylglycerol in the cytosol. CDP-diacylglycerol synthetase (n-C12:0) (EC 2.7.7.41), encoded by MSIL_RS19465.
- L-Serine + CDP-1,2-didodecanoylglycerol → CMP + 2 H+ + phosphatidylserine didodecanoyl in the cytosol. Phosphatidylserine syntase (n-C12:0) (EC 2.7.8.8), encoded by MSIL_RS03910.
- 2 H+ + phosphatidylserine didodecanoyl ⇌ CO2 + phosphatidylethanolamine didodecanoyl in the cytosol. Phosphatidylserine decarboxylase (n-C12:0) (EC 4.1.1.65), encoded by MSIL_RS00725.
- H2O + CDP-1,2-didodecanoylglycerol → CMP + H+ + 1,2-didodecanoyl-sn-glycerol 3-phosphate in the cytosol. CDP-Diacylglycerol pyrophostatase (n-C12:0) (EC 3.6.1.26), encoded by MSIL_RS16400.
- Glycerol-3-phosphate + CDP-1,2-didodecanoylglycerol ⇌ CMP + Phosphatidylglycerophosphate didodecanoyl in the cytosol. Phosphatidylglycerol synthase (n-C12:0) (EC 2.7.8.5), encoded by MSIL_RS07340.
- Glycerol-3-phosphate + CDP-1,2-dioctadecanoylglycerol ⇌ CMP + Phosphatidylglycerophosphate dioctadecanoyl in the cytosol. Phosphatidylglycerol synthase (n-C18:0) (EC 2.7.8.5), encoded by MSIL_RS07340.
- H2O + Phosphatidylglycerophosphate dioctadecanoyl → Phosphate + H+ + Phosphatidylglycerol dioctadecanoyl in the cytosol. phosphatidylglycerol phosphate phosphatase (n-C18:0) (EC 3.1.3.27), no gene assigned.
- H2O + 2-hexadecanoyl-sn-glycerol 3-phosphate ⇌ 2 H+ + Glycerol-3-phosphate + Palmitate in the cytosol. Lysophospholipase L2 (2-acylglycerophosphotidate, n-C16:0) (EC 3.1.1.5), encoded by MSIL_RS10545.
- Glycerol-3-phosphate + Myristoyl-ACP → ACP + 1-tetradecanoyl-sn-glycerol 3-phosphate in the cytosol. glycerol-3-phosphate acyltransferase (C14:0) (EC 2.3.1.15), encoded by MSIL_RS19580 and MSIL_RS03330.
- H+ + Myristoyl-ACP + 1-tetradecanoyl-sn-glycerol 3-phosphate → ACP + 1,2-ditetradecanoyl-sn-glycerol 3-phosphate in the cytosol. 1-tetradecanoyl-sn-glycerol 3-phosphate O-acyltransferase (n-C14:0) (EC 2.3.1.51), encoded by MSIL_RS08425.
- CTP + 1,2-ditetradecanoyl-sn-glycerol 3-phosphate ⇌ PPi + H+ + CDP-1,2-ditetradecanoylglycerol in the cytosol. CDP-diacylglycerol synthetase (n-C14:0) (EC 2.7.7.41), encoded by MSIL_RS19465.
- L-Serine + CDP-1,2-ditetradecanoylglycerol → CMP + 2 H+ + phosphatidylserine ditetradecanoyl in the cytosol. Phosphatidylserine syntase (n-C14:0) (EC 2.7.8.8), encoded by MSIL_RS03910.
- 2 H+ + phosphatidylserine ditetradecanoyl ⇌ CO2 + phosphatidylethanolamine ditetradecanoyl in the cytosol. Phosphatidylserine decarboxylase (n-C14:0) (EC 4.1.1.65), encoded by MSIL_RS00725.
- H2O + CDP-1,2-ditetradecanoylglycerol → CMP + H+ + 1,2-ditetradecanoyl-sn-glycerol 3-phosphate in the cytosol. CDP-Diacylglycerol pyrophostatase (n-C14:0) (EC 3.6.1.26), encoded by MSIL_RS16400.
- Glycerol-3-phosphate + CDP-1,2-ditetradecanoylglycerol ⇌ CMP + Phosphatidylglycerophosphate ditetradecanoyl in the cytosol. Phosphatidylglycerol synthase (n-C14:0) (EC 2.7.8.5), encoded by MSIL_RS07340.
- H2O + 1-tetradecanoyl-sn-glycerol 3-phosphate ⇌ H+ + Glycerol-3-phosphate + Myristic acid in the cytosol. Lysophospholipase L1 (2-acylglycerophosphotidate, n-C14:0) (periplasm) (EC 3.1.1.5), encoded by MSIL_RS10545.
- 2 H+ + Glycerol-3-phosphate + Octadecenoyl-ACP → ACP + 1-octadec-11-enoyl-sn-glycerol 3-phosphate in the cytosol. glycerol-3-phosphate acyltransferase (C18:1) (EC 2.3.1.15), encoded by MSIL_RS19580 and MSIL_RS03330.
- H+ + Octadecenoyl-ACP + 1-octadec-11-enoyl-sn-glycerol 3-phosphate → ACP + 1,2-dioctadec-11-enoyl-sn-glycerol 3-phosphate in the cytosol. 1-octadec-7-enoyl-sn-glycerol 3-phosphate O-acyltransferase (n-C18:1) (EC 2.3.1.51), encoded by MSIL_RS08425.
- CTP + 1,2-dioctadec-11-enoyl-sn-glycerol 3-phosphate ⇌ PPi + H+ + CDP-1,2-dioctadec-11-enoylglycerol in the cytosol. CDP-diacylglycerol synthetase (n-C18:1) (EC 2.7.7.41), encoded by MSIL_RS19465.
- H2O + CDP-1,2-dioctadec-11-enoylglycerol → CMP + H+ + 1,2-dioctadec-11-enoyl-sn-glycerol 3-phosphate in the cytosol. CDP-Diacylglycerol pyrophostatase (n-C18:1) (EC 3.6.1.26), encoded by MSIL_RS16400.
- L-Serine + CDP-1,2-dioctadec-11-enoylglycerol → CMP + 2 H+ + phosphatidylserine dioctadec-11-enoyl in the cytosol. Phosphatidylserine syntase (n-C18:1) (EC 2.7.8.8), encoded by MSIL_RS03910.
- 2 H+ + phosphatidylserine dioctadec-11-enoyl ⇌ CO2 + phosphatidylethanolamine dioctadec-11-enoyl in the cytosol. Phosphatidylserine decarboxylase (n-C18:1) (EC 4.1.1.65), encoded by MSIL_RS00725.
- Glycerol-3-phosphate + CDP-1,2-ditetradec-7-enoylglycerol ⇌ CMP + Phosphatidylglycerophosphate ditetradec-7-enoyl in the cytosol. Phosphatidylglycerol synthase (n-C14:1) (EC 2.7.8.5), encoded by MSIL_RS07340.
- H2O + 2-tetradecanoyl-sn-glycerol 3-phosphate ⇌ 2 H+ + Glycerol-3-phosphate + Myristic acid in the cytosol. Lysophospholipase L2 (2-acylglycerophosphotidate, n-C14:0) (EC 3.1.1.5), encoded by MSIL_RS10545.
- 2 H+ + Glycerol-3-phosphate + Tetradecenoyl-ACP → ACP + 1-tetradec-7-enoyl-sn-glycerol 3-phosphate in the cytosol. glycerol-3-phosphate acyltransferase (C14:1) (EC 2.3.1.15), encoded by MSIL_RS19580 and MSIL_RS03330.
- H2O + 1-tetradec-7-enoyl-sn-glycerol 3-phosphate → 2 H+ + Glycerol-3-phosphate + tetradecenoate in the cytosol. Lysophospholipase L1 (2-acylglycerophosphotidate, n-C14:1) (periplasm) (EC 3.1.1.5), encoded by MSIL_RS10545.
- 2 H+ + Glycerol-3-phosphate + Hexadecenoyl-ACP → ACP + 1-hexadec-9-enoyl-sn-glycerol 3-phosphate in the cytosol. glycerol-3-phosphate acyltransferase (C16:1) (EC 2.3.1.15), encoded by MSIL_RS19580 and MSIL_RS03330.
- H+ + Hexadecenoyl-ACP + 1-hexadec-9-enoyl-sn-glycerol 3-phosphate → ACP + 1,2-dihexadec-9-enoyl-sn-glycerol 3-phosphate in the cytosol. 1-hexadec-7-enoyl-sn-glycerol 3-phosphate O-acyltransferase (n-C16:1) (EC 2.3.1.51), encoded by MSIL_RS08425.
- CTP + 1,2-dihexadec-9-enoyl-sn-glycerol 3-phosphate ⇌ PPi + H+ + CDP-1,2-dihexadec-9-enoylglycerol in the cytosol. CDP-diacylglycerol synthetase (n-C16:1) (EC 2.7.7.41), encoded by MSIL_RS19465.
- L-Serine + CDP-1,2-dihexadec-9-enoylglycerol → CMP + 2 H+ + phosphatidylserine dihexadec-9-enoyl in the cytosol. Phosphatidylserine syntase (n-C16:1) (EC 2.7.8.8), encoded by MSIL_RS03910.
- 2 H+ + phosphatidylserine dihexadec-9-enoyl ⇌ CO2 + phosphatidylethanolamine dihexadec-9enoyl in the cytosol. Phosphatidylserine decarboxylase (n-C16:1) (EC 4.1.1.65), encoded by MSIL_RS00725.
- H2O + CDP-1,2-dihexadec-9-enoylglycerol → CMP + H+ + 1,2-dihexadec-9-enoyl-sn-glycerol 3-phosphate in the cytosol. CDP-Diacylglycerol pyrophostatase (n-C16:1) (EC 3.6.1.26), encoded by MSIL_RS16400.
- Glycerol-3-phosphate + CDP-1,2-dihexadec-9-enoylglycerol ⇌ CMP + Phosphatidylglycerophosphate dihexadec-9-enoyl in the cytosol. Phosphatidylglycerol synthase (n-C16:1) (EC 2.7.8.5), encoded by MSIL_RS07340.
- H2O + 1-hexadec-9-enoyl-sn-glycerol 3-phosphate ⇌ 2 H+ + Glycerol-3-phosphate + hexadecenoate in the cytosol. Lysophospholipase L1 (2-acylglycerophosphotidate, n-C16:1) (periplasm) (EC 3.1.1.5), encoded by MSIL_RS10545.
- 2 H+ + Glycerol-3-phosphate + Palmitoyl-ACP → ACP + 1-hexadecanoyl-sn-glycerol 3-phosphate in the cytosol. glycerol-3-phosphate acyltransferase (C16:0) (EC 2.3.1.15), encoded by MSIL_RS19580 and MSIL_RS03330.
- H+ + Palmitoyl-ACP + 1-hexadecanoyl-sn-glycerol 3-phosphate → ACP + 1,2-dihexadecanoyl-sn-glycerol 3-phosphate in the cytosol. 1-hexadecanoyl-sn-glycerol 3-phosphate O-acyltransferase (n-C16:0) (EC 2.3.1.51), encoded by MSIL_RS08425.
- CTP + 1,2-dihexadecanoyl-sn-glycerol 3-phosphate ⇌ PPi + H+ + CDP-1,2-dihexadecanoylglycerol in the cytosol. CDP-diacylglycerol synthetase (n-C16:0) (EC 2.7.7.41), encoded by MSIL_RS19465.
- H2O + CDP-1,2-dihexadecanoylglycerol → CMP + H+ + 1,2-dihexadecanoyl-sn-glycerol 3-phosphate in the cytosol. CDP-Diacylglycerol pyrophostatase (n-C16:0) (EC 3.6.1.26), encoded by MSIL_RS16400.
- L-Serine + CDP-1,2-dihexadecanoylglycerol → CMP + 2 H+ + phosphatidylserine dihexadecanoyl in the cytosol. Phosphatidylserine syntase (n-C16:0) (EC 2.7.8.8), encoded by MSIL_RS03910.
- 2 H+ + phosphatidylserine dihexadecanoyl ⇌ CO2 + phosphatidylethanolamine dihexadecanoyl in the cytosol. Phosphatidylserine decarboxylase (n-C16:0) (EC 4.1.1.65), encoded by MSIL_RS00725.
- H2O + 1-Acyl-sn-glycero-3-phosphoglycerol hexadec-9-enoyl ⇌ H+ + Glycerophosphoglycerol + hexadecenoate in the cytosol. Lysophospholipase L1 (2-acylglycerophosphoglycerol, n-C16:1) (periplasm) (EC 3.1.1.5), encoded by MSIL_RS10545.
- H2O + Glycerophosphoglycerol → H+ + Glycerol-3-phosphate + Glycerol in the cytosol. Glycerophosphodiester phosphodiesterase (Glycerophosphoglycerol) (EC 3.1.4.46), encoded by MSIL_RS13350 and MSIL_RS06905.
- H2O + 2-Acyl-sn-glycero-3-phosphoglycerol dodecanoyl ⇌ H+ + ddca + Glycerophosphoglycerol in the cytosol. Lysophospholipase L2 (2-acylglycerophosphoglycerol, n-C12:0) (EC 3.1.1.5), encoded by MSIL_RS10545.
- H2O + 1-Acyl-sn-glycero-3-phosphoethanolamine dodecanoyl ⇌ H+ + Glycerophosphoethanolamine + ddca in the cytosol. Lysophospholipase L1 (2-acylglycerophosphoethanolamine, n-C12:0) (periplasm) (EC 3.1.1.5), encoded by MSIL_RS10545.
- H2O + 2-Acyl-sn-glycero-3-phosphoethanolamine octadec-11-enoyl ⇌ H+ + Glycerophosphoethanolamine + octadecenoate in the cytosol. Lysophospholipase L2 (2-acylglycerophosphoethanolamine, n-C18:1) (EC 3.1.1.5), encoded by MSIL_RS10545.
- H2O + 2-Acyl-sn-glycero-3-phosphoethanolamine tetradecanoyl ⇌ H+ + Glycerophosphoethanolamine + Myristic acid in the cytosol. Lysophospholipase L2 (2-acylglycerophosphoethanolamine, n-C14:0) (EC 3.1.1.5), encoded by MSIL_RS10545.
- H2O + 2-Acyl-sn-glycero-3-phosphoethanolamine (n-C18:0) ⇌ H+ + Glycerophosphoethanolamine + ocdca in the cytosol. Lysophospholipase L2 (2-acylglycerophosphoethanolamine, n-C18:0) (EC 3.1.1.5), encoded by MSIL_RS10545.
- H2O + 1-Acyl-sn-glycero-3-phosphoethanolamine tetradecanoyl ⇌ H+ + Glycerophosphoethanolamine + Myristic acid in the cytosol. Lysophospholipase L1 (2-acylglycerophosphoethanolamine, n-C14:0) (periplasm) (EC 3.1.1.5), encoded by MSIL_RS10545.
- H2O + Glycerophosphoethanolamine → H+ + Glycerol-3-phosphate + Aminoethanol in the cytosol. sn-Glycero-3-phosphoethanolamine glycerophosphohydrolase (EC 3.1.4.2, 3.1.4.46), encoded by MSIL_RS13350 and MSIL_RS06905.
- Aminoethanol → NH3 + Acetaldehyde in the cytosol. ethanolamine ammonia-lyase (acetaldehyde-forming) (EC 4.3.1.7), encoded by MSIL_RS12325 or MSIL_RS12320.
- H2O + 1-Acyl-sn-glycero-3-phosphoethanolamine hexadecanoyl ⇌ H+ + Palmitate + Glycerophosphoethanolamine in the cytosol. Lysophospholipase L1 (2-acylglycerophosphoethanolamine, n-C16:0) (periplasm) (EC 3.1.1.5), encoded by MSIL_RS10545.
- H2O + 1-Acyl-sn-glycero-3-phosphoglycerol hexadecanoyl ⇌ H+ + Palmitate + Glycerophosphoglycerol in the cytosol. Lysophospholipase L1 (2-acylglycerophosphoglycerol, n-C16:0) (periplasm) (EC 3.1.1.5), encoded by MSIL_RS10545.
- H2O + 2-Acyl-sn-glycero-3-phosphoglycerol hexadecanoyl ⇌ H+ + Palmitate + Glycerophosphoglycerol in the cytosol. Lysophospholipase L2 (2-acylglycerophosphoglycerol, n-C16:0) (EC 3.1.1.5), encoded by MSIL_RS10545.
- H2O + 1-Acyl-sn-glycero-3-phosphoglycerol octadecanoyl ⇌ H+ + ocdca + Glycerophosphoglycerol in the cytosol. Lysophospholipase L1 (2-acylglycerophosphoglycerol, n-C18:0) (periplasm) (EC 3.1.1.5), encoded by MSIL_RS10545.
- H2O + 2-Acyl-sn-glycero-3-phosphoglycerol octadecanoyl ⇌ H+ + ocdca + Glycerophosphoglycerol in the cytosol. Lysophospholipase L2 (2-acylglycerophosphoglycerol, n-C18:0) (EC 3.1.1.5), encoded by MSIL_RS10545.
- H2O + 1-Acyl-sn-glycero-3-phosphoglycerol tetradec-7-enoyl ⇌ H+ + Glycerophosphoglycerol + tetradecenoate in the cytosol. Lysophospholipase L1 (2-acylglycerophosphoglycerol, n-C14:1) (periplasm) (EC 3.1.1.5), encoded by MSIL_RS10545.
- H2O + 2-Acyl-sn-glycero-3-phosphoglycerol tetradecanoyl ⇌ H+ + Glycerophosphoglycerol + Myristic acid in the cytosol. Lysophospholipase L2 (2-acylglycerophosphoglycerol, n-C14:0) (EC 3.1.1.5), encoded by MSIL_RS10545.
- H2O + 2-Acyl-sn-glycero-3-phosphoglycerol octadec-11-enoyl ⇌ H+ + Glycerophosphoglycerol + octadecenoate in the cytosol. Lysophospholipase L2 (2-acylglycerophosphoglycerol, n-C18:1) (EC 3.1.1.5), encoded by MSIL_RS10545.
- H2O + 1-Acyl-sn-glycero-3-phosphoglycerol dodecanoyl ⇌ H+ + ddca + Glycerophosphoglycerol in the cytosol. Lysophospholipase L1 (2-acylglycerophosphoglycerol, n-C12:0) (periplasm) (EC 3.1.1.5), encoded by MSIL_RS10545.
- H2O + 1-Acyl-sn-glycero-3-phosphoglycerol tetradecanoyl ⇌ H+ + Glycerophosphoglycerol + Myristic acid in the cytosol. Lysophospholipase L1 (2-acylglycerophosphoglycerol, n-C14:0) (periplasm) (EC 3.1.1.5), encoded by MSIL_RS10545.
- H2O + 1-Acyl-sn-glycero-3-phosphoglycerol octadec-11-enoyl ⇌ H+ + Glycerophosphoglycerol + octadecenoate in the cytosol. Lysophospholipase L1 (2-acylglycerophosphoglycerol, n-C18:1) (periplasm) (EC 3.1.1.5), encoded by MSIL_RS10545.
- H2O + 2-Acyl-sn-glycero-3-phosphoglycerol hexadec-9-enoyl ⇌ H+ + Glycerophosphoglycerol + hexadecenoate in the cytosol. Lysophospholipase L2 (2-acylglycerophosphoglycerol, n-C16:1) (EC 3.1.1.5), encoded by MSIL_RS10545.
- H2O + 2-Acyl-sn-glycero-3-phosphoethanolamine hexadec-9-enoyl ⇌ H+ + Glycerophosphoethanolamine + hexadecenoate in the cytosol. Lysophospholipase L2 (2-acylglycerophosphoethanolamine, n-C16:1) (EC 3.1.1.5), encoded by MSIL_RS10545.
- H2O + 1-Acyl-sn-glycero-3-phosphoethanolamine tetradec-7-enoyl ⇌ H+ + Glycerophosphoethanolamine + tetradecenoate in the cytosol. Lysophospholipase L1 (2-acylglycerophosphoethanolamine, n-C14:1) (periplasm) (EC 3.1.1.5), encoded by MSIL_RS10545.
- H+ + Tetradecenoyl-ACP + 1-tetradec-7-enoyl-sn-glycerol 3-phosphate → ACP + 1,2-ditetradec-7-enoyl-sn-glycerol 3-phosphate in the cytosol. 1-tetradec-7-enoyl-sn-glycerol 3-phosphate O-acyltransferase (n-C14:1) (EC 2.3.1.51), encoded by MSIL_RS08425.
- CTP + 1,2-ditetradec-7-enoyl-sn-glycerol 3-phosphate ⇌ PPi + H+ + CDP-1,2-ditetradec-7-enoylglycerol in the cytosol. CDP-diacylglycerol synthetase (n-C14:1) (EC 2.7.7.41), encoded by MSIL_RS19465.
- H2O + CDP-1,2-ditetradec-7-enoylglycerol → CMP + H+ + 1,2-ditetradec-7-enoyl-sn-glycerol 3-phosphate in the cytosol. CDP-Diacylglycerol pyrophostatase (n-C14:1) (EC 3.6.1.26), encoded by MSIL_RS16400.
- L-Serine + CDP-1,2-ditetradec-7-enoylglycerol → CMP + 2 H+ + phosphatidylserine ditetradec-7-enoyl in the cytosol. Phosphatidylserine syntase (n-C14:1) (EC 2.7.8.8), encoded by MSIL_RS03910.
- 2 H+ + phosphatidylserine ditetradec-7-enoyl ⇌ CO2 + phosphatidylethanolamine ditetradec-7-enoyl in the cytosol. Phosphatidylserine decarboxylase (n-C14:1) (EC 4.1.1.65), encoded by MSIL_RS00725.
- 2 H+ + Octadecanoyl-ACP + 1-octadecanoyl-sn-glycerol 3-phosphate → ACP + 1,2-dioctadecanoyl-sn-glycerol 3-phosphate in the cytosol. 1-octadecanoyl-sn-glycerol 3-phosphate O-acyltransferase (n-C18:0) (EC 2.3.1.51), encoded by MSIL_RS08425.
- CTP + 1,2-dioctadecanoyl-sn-glycerol 3-phosphate ⇌ PPi + H+ + CDP-1,2-dioctadecanoylglycerol in the cytosol. CDP-diacylglycerol synthetase (n-C18:0) (EC 2.7.7.41), encoded by MSIL_RS19465.
- L-Serine + CDP-1,2-dioctadecanoylglycerol → CMP + 2 H+ + phosphatidylserine dioctadecanoyl in the cytosol. Phosphatidylserine syntase (n-C18:0) (EC 2.7.8.8), encoded by MSIL_RS03910.
- 2 H+ + phosphatidylserine dioctadecanoyl ⇌ CO2 + phosphatidylethanolamine dioctadecanoyl in the cytosol. Phosphatidylserine decarboxylase (n-C18:0) (EC 4.1.1.65), encoded by MSIL_RS00725.
- H2O + CDP-1,2-dioctadecanoylglycerol → CMP + H+ + 1,2-dioctadecanoyl-sn-glycerol 3-phosphate in the cytosol. CDP-Diacylglycerol pyrophostatase (n-C18:0) (EC 3.6.1.26), encoded by MSIL_RS16400.
- H2O + Glycerophosphocholine → H+ + Glycerol-3-phosphate + Choline in the cytosol. sn-Glycero-3-phosphocholine glycerophosphohydrolase (EC 3.1.4.2, 3.1.4.46), encoded by MSIL_RS13350 and MSIL_RS06905.
- H2O + 2-Acyl-sn-glycero-3-phosphoglycerol tetradec-7-enoyl → H+ + Glycerophosphoglycerol + tetradecenoate in the cytosol. Lysophospholipase L2 (2-acylglycerophosphoglycerol, n-C14:1) (EC 3.1.1.5), encoded by MSIL_RS10545.
- H2O + 2-Acyl-sn-glycero-3-phosphoethanolamine tetradec-7-enoyl → H+ + Glycerophosphoethanolamine + tetradecenoate in the cytosol. Lysophospholipase L2 (2-acylglycerophosphoethanolamine, n-C14:1) (EC 3.1.1.5), encoded by MSIL_RS10545.
- H2O + H+ + L-2-Lysophosphatidylethanolamine → Glycerophosphoethanolamine + ocdca in the cytosol. Lysophospholipase L1 (2-acylglycerophosphoethanolamine, n-C18:0) (periplasm) (EC 3.1.1.5), encoded by MSIL_RS10545.
- H2O + 2-tetradec-7-enoyl-sn-glycerol 3-phosphate → 2 H+ + Glycerol-3-phosphate + tetradecenoate in the cytosol. Lysophospholipase L2 (2-acylglycerophosphotidate, n-C14:1) (EC 3.1.1.5), encoded by MSIL_RS10545.

Genes: MSIL_RS10545, MSIL_RS08425, MSIL_RS12325, MSIL_RS12320, MSIL_RS19465, MSIL_RS03910, MSIL_RS13350, MSIL_RS06905, MSIL_RS16400, MSIL_RS00725, MSIL_RS04780, MSIL_RS19580, MSIL_RS03330, MSIL_RS07340, MSIL_RS17145

Subsystem: Glycerophospholipid metabolism